Cardiolipin Biosynthesis CL(i-12:0/14:0/15:0/23:0) (SMP0309815)

Organism: Mus musculus
Category: Metabolite Pathway / Metabolic

Summary:
Cardiolipin (CL) is an important component of the inner mitochondrial membrane where it constitutes about 20% of the total lipid composition. It is essential for the optimal function of numerous enzymes that are involved in mitochondrial energy metabolism (Wikipedia). Cardiolipin biosynthesis occurs mainly in the mitochondria, but there also exists an alternative synthesis route for CDP-diacylglycerol that takes place in the endoplasmic reticulum. This second route may supplement this pathway. All membrane-localized enzymes are coloured dark green in the image. First, dihydroxyacetone phosphate (or glycerone phosphate) from glycolysis is used by the cytosolic enzyme glycerol-3-phosphate dehydrogenase [NAD(+)] to synthesize sn-glycerol 3-phosphate. Second, the mitochondrial outer membrane enzyme glycerol-3-phosphate acyltransferase esterifies an acyl-group to the sn-1 position of sn-glycerol 3-phosphate to form 1-acyl-sn-glycerol 3-phosphate (lysophosphatidic acid or LPA). Third, the enzyme 1-acyl-sn-glycerol-3-phosphate acyltransferase converts LPA into phosphatidic acid (PA or 1,2-diacyl-sn-glycerol 3-phosphate) by esterifying an acyl-group to the sn-2 position of the glycerol backbone. PA is then transferred to the inner mitochondrial membrane to continue cardiolipin synthesis. Fourth, magnesium-dependent phosphatidate cytidylyltransferase catalyzes the conversion of PA into CDP-diacylglycerol. Fifth, CDP-diacylglycerol--glycerol-3-phosphate 3-phosphatidyltransferase synthesizes phosphatidylglycerophosphate (PGP). Sixth, phosphatidylglycerophosphatase and protein-tyrosine phosphatase dephosphorylates PGP to form phosphatidylglycerol (PG). Last, cardiolipin synthase catalyzes the synthesis of cardiolipin by transferring a phosphatidyl group from a second CDP-diacylglycerol to PG. It requires a divalent metal cation cofactor.

Reactions among these elements:
1. Dihydroxyacetone phosphate + NADH => Glycerol 3-phosphate + NAD; enzyme: Glycerol-3-phosphate dehydrogenase [NAD(+)], cytoplasmic (Gpd1)
2. Isododecanoyl-CoA + Glycerol 3-phosphate => Coenzyme A + LysoPA(i-12:0/0:0); enzyme: Glycerol-3-phosphate acyltransferase

Proteins:
Glycerol-3-phosphate dehydrogenase [NAD(+)], cytoplasmic (Gpd1, P13707); Glycerol-3-phosphate dehydrogenase [NAD(+)], cytoplasmic (Gpd1, Q5DTS5); 1-Acyl-sn-glycerol-3-phosphate acyltransferase epsilon (Agpat5, Q9D1E8); 1-acyl-sn-glycerol-3-phosphate acyltransferase epsilon (Agpat5, Q8CGN6); Phosphatidate cytidylyltransferase 2 (Cds2, Q99L43); Phosphatidate cytidylyltransferase 2 (Cds2, Q6NSU1); CDP-diacylglycerol--glycerol-3-phosphate 3-phosphatidyltransferase, mitochondrial (Pgs1, Q8BHF7); CDP-diacylglycerol--glycerol-3-phosphate 3-phosphatidyltransferase, mitochondrial (Pgs1, Q8R4R7); Phosphatidylglycerophosphatase and protein-tyrosine phosphatase 1 (Ptpmt1, Q66GT5); Phosphatidylglycerophosphatase and protein-tyrosine phosphatase 1 (Ptpmt1, Q9D622); Glycerol-3-phosphate acyltransferase; Cardiolipin synthase

Genes in the diagram:
Gpam, Crls1

Metabolites:
Coenzyme A; Cytidine monophosphate; Cytidine triphosphate; Dihydroxyacetone phosphate; Glycerol 3-phosphate; Hydrogen Ion; Isododecanoyl-CoA; LysoPA(i-12:0/0:0); NAD; NADH; PG(16:0/16:0); Phosphate; Pyrophosphate; Tetradecanoyl-CoA ; Water

References:
PMID 3027100, PMID 3755721, PMID 3015943, PMID 1721057, PMID 16682971, PMID 16141072